reduced_model_S35 (LewisLabUCSD/iCHO3K): HYALURONAN METABOLISM
Organism: an organism or community that the file does not name
5 reactions and 9 genes.

1. beta-glucuronidase, lysosomal
   h2o + hyaluronan -> d-glucuronate + hyaluronan degradation product 1  (lysosome)
   Genes: Gusb or Hyal3

2. beta-N-acetylhexosaminidase, lysosomal
   h2o + hyaluronan degradation product 1 -> n-acetyl-d-glucosamine + hyaluronan biosynthesis, precursor 1  (lysosome)
   Genes: Hexa or (Hexa and LOC100756663 and LOC100756951 and LOC100766960)

3. beta-glucuronidase, lysosomal
   2 h2o + hyaluronan biosynthesis, precursor 1 -> n-acetyl-d-glucosamine + d-glucuronate  (lysosome)
   Genes: Gusb

4. hyaluronan synthase
   udp-d-glucuronate [cytosol] + udp-n-acetyl-d-glucosamine [cytosol] -> 2 proton [cytosol] + 2 udp c9h11n2o12p2 [cytosol] + hyaluronan biosynthesis, precursor 1 [extracellular space]
   Genes: Has2 or Has3 or LOC113833756

5. hyaluronan synthase
   udp-d-glucuronate [cytosol] + udp-n-acetyl-d-glucosamine [cytosol] + hyaluronan biosynthesis, precursor 1 [extracellular space] -> 2 proton [cytosol] + 2 udp c9h11n2o12p2 [cytosol] + hyaluronan [extracellular space]
   Genes: Has2 or Has3 or LOC113833756